S46_minglc_871_04-11-2021 (andreas-wagner-uzh/community-assembly-2022): beta-Alanine metabolism
Organism: an organism or community that the file does not name
5 reactions.
The model file names no subsystems; reactions are grouped by the subsystem or pathway that their identifiers have in BiGG, VMH, KEGG or MetaCyc, so a group may be only a fragment of its pathway.

1. 3-Oxopropanoate:NADP+ oxidoreductase
   NADPH + H+ + Malonate -> H2O + NADP + 3-Oxopropanoate  (cytosol)

2. 3-Oxopropanoate:NADP+ oxidoreductase (decarboxylating,
   NADP + CoA + 3-Oxopropanoate -> NADPH + CO2 + Acetyl-CoA + H+  (cytosol)

3. 3-Aminopropanoate:2-oxoglutarate aminotransferase
   2-Oxoglutarate + ala-B <-> L-Glutamate + 3-Oxopropanoate  (cytosol)

4. beta-Aminopropion aldehyde:NAD+ oxidoreductase
   H2O + NAD + 3-Aminopropanal -> NADH + H+ + ala-B  (cytosol)

5. 3-Oxopropanoate:NAD+ oxidoreductase
   NADH + H+ + Malonate -> H2O + NAD + 3-Oxopropanoate  (cytosol)